Path2Models BMID000000140892: Carbon fixation pathways in prokaryotes
Organism: Streptococcus pneumoniae (strain 70585)
15 reactions and 26 genes.
The model assigns no subsystems; reactions are grouped by the KEGG pathway of their KEGG reaction, so a group may be only a fragment of its pathway. Arrows are two-way because the pipeline did not curate directions.

reaction | equation | compartment | EC | gene rule | PMID
acetyl-CoA:phosphate acetyltransferase | CoA + acetyl phosphate(2-) <-> acetyl-CoA(4-) + phosphate | intracellular | 2.3.1.8 | SP70585_1173 or MetaCyc_GH4U_1145_MONOMER | -
Acetyl-CoA:carbon-dioxide ligase (ADP-forming) | H(+) + malonyl-CoA(5-) + ADP + phosphate <-> acetyl-CoA(4-) + ATP + bicarbonate | intracellular | 6.4.1.2 | SP70585_0494 or SP70585_0496 or SP70585_0497 or SP70585_0498 | -
pyruvate:ferredoxin 2-oxidoreductase (CoA-acetylating) | H(+) + CO(2) + reduced ferredoxin + acetyl-CoA(4-) <-> CoA + oxidized ferredoxin + pyruvate | intracellular | 1.2.7.-, 1.2.7.1 | SP70585_0313 or SP70585_0532 or SP70585_1213 or SP70585_1214 or SP70585_1215 or SP70585_1216 | -
2-oxoglutarate:ferredoxin oxidoreductase (decarboxylating) | 2 H(+) + CO(2) + 2 reduced ferredoxin + succinyl-CoA(5-) <-> CoA + 2 oxidized ferredoxin + 2-oxoglutarate | intracellular | 1.2.7.3 | SP70585_1213 | -
ATP:pyruvate,water phosphotransferase | H2O + pyruvate + ATP <-> 2 H(+) + AMP + phosphoenolpyruvate + phosphate | intracellular | 2.7.9.2 | SP70585_0936 | -
phosphate:oxaloacetate carboxy-lyase (adding phosphate;phosphoenolpyruvate-forming) | H(+) + oxaloacetate + phosphate <-> CO(2) + H2O + phosphoenolpyruvate | intracellular | 4.1.1.31 | SP70585_1142 | -
ATP:acetate phosphotransferase | acetyl phosphate(2-) + ADP <-> acetate + ATP | intracellular | 2.7.2.1, 2.7.2.15 | SP70585_2130 or MetaCyc_GH4U_2087_MONOMER | -
5-methyltetrahydrofolate:NAD+ oxidoreductase | H(+) + NADH(2-) + (6R)-5,10-methylenetetrahydrofolate <-> 5-methyltetrahydrofolate(2-) + NAD(+) | intracellular | 1.5.1.20 | SP70585_0651 or MetaCyc_GH4U_637_MONOMER | -
(S)-malate:NAD+ oxidoreductase | H(+) + NADH(2-) + oxaloacetate <-> NAD(+) + (S)-malate | intracellular | 1.1.1.299, 1.1.1.37, 1.1.1.38 | MetaCyc_GH4U_1237_MONOMER | -
(S)-malate hydro-lyase (fumarate-forming) | H2O + fumarate(2-) <-> (S)-malate | intracellular | 4.2.1.2 | - | -
5,10-methylenetetrahydrofolate:NADP+ oxidoreductase | (6R)-5,10-methylenetetrahydrofolate + NADP(+) <-> (6R)-5,10-methenyltetrahydrofolate + NADPH | intracellular | 1.5.1.5 | SP70585_0862 or MetaCyc_GH4U_847_MONOMER | -
5,10-Methenyltetrahydrofolate 5-hydrolase (decyclizing) | H2O + (6R)-5,10-methenyltetrahydrofolate <-> H(+) + 10-formyltetrahydrofolate(2-) | intracellular | 3.5.4.9, 6.3.4.3 | SP70585_0862 or MetaCyc_GH4U_847_MONOMER | -
Formate:tetrahydrofolate ligase (ADP-forming) | ATP + formate + (6S)-5,6,7,8-tetrahydrofolate <-> 10-formyltetrahydrofolate(2-) + ADP + phosphate | intracellular | 3.5.4.9, 6.3.4.3 | SP70585_1275 or SP70585_0115 or SP70585_0117 or MetaCyc_GH4U_1245_MONOMER | -
(S)-3-Hydroxybutanoyl-CoA hydro-lyase | H2O + crotonoyl-CoA(4-) <-> (S)-3-hydroxybutanoyl-CoA(4-) | intracellular | 4.2.1.-, 4.2.1.116, 4.2.1.17, 4.2.1.55 | MetaCyc_GH4U_477_MONOMER | -
citrate hydro-lyase (cis-aconitate-forming) | H2O + cis-aconitate(3-) <-> citrate | intracellular | 4.2.1.3, 4.2.1.4 | - | -